# Mismatch repair - Bacillus subtilis BSn5
KEGG pathway bsn03430
Organism: Bacillus subtilis BSn5 (Prokaryotes > Bacteria > Bacilli > Bacillus)
Genes are placed on KEGG's reference pathway by orthology. The organism may not use every step.
Only part of this genome's gene assignments is listed here.
Class: Genetic Information Processing > Replication and repair

DNA mismatch repair (MMR) is a highly conserved biological pathway that plays a key role in maintaining genomic stability. MMR corrects DNA mismatches generated during DNA replication, thereby preventing mutations from becoming permanent in dividing cells. MMR also suppresses homologous recombination and was recently shown to play a role in DNA damage signaling. Defects in MMR are associated with genome-wide instability, predisposition to certain types of cancer including HNPCC, resistance to certain chemotherapeutic agents, and abnormalities in meiosis and sterility in mammalian systems. The Escherichia coli MMR pathway has been extensively studied and is well characterized. In E. coli, the mismatch-activated MutS-MutL-ATP complex licenses MutH to incise the nearest unmethylated GATC sequence. UvrD and an exonuclease generate a gap. This gap is filled by pol III and DNA ligase. The GATC sites are then methylated by Dam. Several human MMR proteins have been identified based on their homology to E. coli MMR proteins. These include human homologs of MutS and MutL. Although E. coli MutS and MutL proteins are homodimers, human MutS and MutL homologs are heterodimers. The role of hemimethylated dGATC sites as a signal for strand discrimination is not conserved from E. coli to human. Human MMR is presumed to be nick-directed in vivo, and is thought to discriminate daughter and template strands using a strand-specific nick.

Genes
  ligA (BSn5_15215): NAD-dependent DNA ligase LigA [K01972; EC 6.5.1.2]
  dnaE (BSn5_05445): DNA polymerase III DnaE [K02337; EC 2.7.7.7]
  BSn5_11565: DNA polymerase III subunit beta [K02338; EC 2.7.7.7]
  holA (BSn5_03340): DNA polymerase III subunit delta [K02340; EC 2.7.7.7]
  BSn5_11725: DNA polymerase III subunit delta' [K02341; EC 2.7.7.7]
  BSn5_11655: DNA polymerase III subunits gamma and tau [K02343; EC 2.7.7.7]
  BSn5_09085: single-strand DNA-binding protein [K03111]
  BSn5_11470: single-strand DNA-binding protein [K03111]
  BSn5_20630: DNA mismatch repair protein MutS [K03555]
  mutL (BSn5_20635): DNA mismatch repair protein [K03572]
  xseA (BSn5_02700): exodeoxyribonuclease VII large subunit [K03601; EC 3.1.11.6]
  BSn5_02695: exodeoxyribonuclease VII small subunit [K03602; EC 3.1.11.6]
  BSn5_07645: DNA 3'-5' helicase IV [K03657; EC 5.6.2.4]
  BSn5_15210: ATP-dependent DNA helicase [K03657; EC 5.6.2.4]
  BSn5_17835: putative ATP-dependent DNA helicase [K03657; EC 5.6.2.4]
  polC (BSn5_20405): DNA polymerase III PolC [K03763; EC 2.7.7.7]
  BSn5_11085: putative adenine-specific DNA methyltransferase [K06223; EC 2.1.1.72]
  BSn5_14680: Site-specific DNA methylase [K06223; EC 2.1.1.72]
  BSn5_05115: recombination and DNA strand exchange inhibitor protein [K07456]
  BSn5_04610: single-stranded-DNA-specific exonuclease RecJ [K07462; EC 3.1.-.-]
